EhellemSwiss (maureencarey/paradigm): Lipid & Cell Wall Metabolism
Organism: an organism or community that the file does not name
3 reactions and 2 genes.
The model file names no subsystems; reactions are grouped by the subsystem or pathway that their identifiers have in BiGG, VMH, KEGG or MetaCyc, so a group may be only a fragment of its pathway.

- 3-hydroxy-geranyl diphsophate + Isopentenyl diphosphate => 3-hydroxy-farnesyl diphosphate + Diphosphate in the cytosol. GRTT2, encoded by KMI_091940-t26_1-p1.
- 3-hydroxy-farnesyl diphosphate + Isopentenyl diphosphate => 3-hydroxy-geranylgeranyl diphosphate + Diphosphate in the cytosol. FRTT2, encoded by KMI_091940-t26_1-p1.
- 2,3-O-phytanyl-sn-glycero-1-phospho-myo-inositol + UDP-N-acetyl-D-glucosamine => N-Acetyl-D-glucosaminyl archaetidylinositol + H+ + UDP in the cytosol. AGAIAGT, encoded by KMI_091520-t26_1-p1.